reannotated_base_v3 (JBEI/OMG): Transport
Organism: an organism or community that the file does not name
122 reactions.
The model file names no subsystems; reactions are grouped by the subsystem or pathway that their identifiers have in BiGG, VMH, KEGG or MetaCyc, so a group may be only a fragment of its pathway.

- Mg [extraorganism] => Mg [cytosol]. Transport Reaction, no gene assigned.
- D-Mannose [extraorganism] => D-Mannose [cytosol]. Transport Reaction, no gene assigned.
- cellobiose 6-phoshate [extraorganism] => cellobiose 6-phoshate [cytosol]. Transport Reaction, no gene assigned.
- Uridine [extraorganism] => Uridine [cytosol]. Transport Reaction, no gene assigned.
- Zymosterol [extraorganism] => Zymosterol [cytosol]. Transport Reaction, no gene assigned.
- D-Lactate [cytosol] <=> D-Lactate [extraorganism]. Transport Reaction, no gene assigned.
- L-Proline [extraorganism] => L-Proline [cytosol]. Transport Reaction, no gene assigned.
- Retinol [extraorganism] => Retinol [cytosol]. Transport Reaction, no gene assigned.
- Vitamin E [extraorganism] => Vitamin E [cytosol]. Transport Reaction, no gene assigned.
- L-Aspartate [extraorganism] => L-Aspartate [cytosol]. Transport Reaction, no gene assigned.
- NH3 [cytosol] <=> NH3 [extraorganism]. Transport Reaction, no gene assigned.
- BIOT [extraorganism] => BIOT [cytosol]. Transport Reaction, no gene assigned.
- Xylitol [extraorganism] => Xylitol [cytosol]. Transport Reaction, no gene assigned.
- Cholesterol [extraorganism] => Cholesterol [cytosol]. Transport Reaction, no gene assigned.
- D-Glucose [extraorganism] => D-Glucose [cytosol]. Transport Reaction, no gene assigned.
- CoA [extraorganism] => CoA [cytosol]. Transport Reaction, no gene assigned.
- Guanine [extraorganism] => Guanine [cytosol]. Transport Reaction, no gene assigned.
- L-Serine [extraorganism] => L-Serine [cytosol]. Transport Reaction, no gene assigned.
- Fe [extraorganism] => Fe [cytosol]. Transport Reaction, no gene assigned.
- Pyruvate [cytosol] <=> Pyruvate [extraorganism]. Transport Reaction, no gene assigned.
- Zn2+ [extraorganism] => Zn2+ [cytosol]. Transport Reaction, no gene assigned.
- L-Alanine [extraorganism] => L-Alanine [cytosol]. Transport Reaction, no gene assigned.
- S-Adenosyl-L-methionine [extraorganism] => S-Adenosyl-L-methionine [cytosol]. Transport Reaction, no gene assigned.
- ABEE [extraorganism] => ABEE [cytosol]. Transport Reaction, no gene assigned.
- L-Inositol [extraorganism] => L-Inositol [cytosol]. Transport Reaction, no gene assigned.
- S [extraorganism] => S [cytosol]. Transport Reaction, no gene assigned.
- D-Arabinose [extraorganism] => D-Arabinose [cytosol]. Transport Reaction, no gene assigned.
- Na(2+) [extraorganism] => Na(2+) [cytosol]. Transport Reaction, no gene assigned.
- Spermidine [extraorganism] => Spermidine [cytosol]. Transport Reaction, no gene assigned.
- Guanosine [extraorganism] => Guanosine [cytosol]. Transport Reaction, no gene assigned.
- L-Glutamine [extraorganism] => L-Glutamine [cytosol]. Transport Reaction, no gene assigned.
- Cytidine [extraorganism] => Cytidine [cytosol]. Transport Reaction, no gene assigned.
- L-Phenylalanine [extraorganism] => L-Phenylalanine [cytosol]. Transport Reaction, no gene assigned.
- Folate [extraorganism] => Folate [cytosol]. Transport Reaction, no gene assigned.
- Niacin [extraorganism] => Niacin [cytosol]. Transport Reaction, no gene assigned.
- HYXN [extraorganism] => HYXN [cytosol]. Transport Reaction, no gene assigned.
- Tetrahydrofolate [extraorganism] => Tetrahydrofolate [cytosol]. Transport Reaction, no gene assigned.
- GSH [extraorganism] => GSH [cytosol]. Transport Reaction, no gene assigned.
- XAN [extraorganism] => XAN [cytosol]. Transport Reaction, no gene assigned.
- L-Histidine [extraorganism] => L-Histidine [cytosol]. Transport Reaction, no gene assigned.
- D-Ribose [extraorganism] => D-Ribose [cytosol]. Transport Reaction, no gene assigned.
- Manganese [extraorganism] => Manganese [cytosol]. Transport Reaction, no gene assigned.
- Vitamin D2 [extraorganism] => Vitamin D2 [cytosol]. Transport Reaction, no gene assigned.
- Choline [extraorganism] => Choline [cytosol]. Transport Reaction, no gene assigned.
- Inosine [extraorganism] => Inosine [cytosol]. Transport Reaction, no gene assigned.
- L-Malate [cytosol] <=> L-Malate [extraorganism]. Transport Reaction, no gene assigned.
- L-Asparagine [extraorganism] => L-Asparagine [cytosol]. Transport Reaction, no gene assigned.
- H+ [cytosol] => H+ [extraorganism]. Transport Reaction, no gene assigned.
- Thiamin [extraorganism] => Thiamin [cytosol]. Transport Reaction, no gene assigned.
- Xylose [extraorganism] => Xylose [cytosol]. Transport Reaction, no gene assigned.
- Acetoacetate [cytosol] => Acetoacetate [extraorganism]. Transport Reaction, no gene assigned.
- K+ [extraorganism] => K+ [cytosol]. Transport Reaction, no gene assigned.
- Ergosterol [extraorganism] => Ergosterol [cytosol]. Transport Reaction, no gene assigned.
- Succinate [cytosol] <=> Succinate [extraorganism]. Transport Reaction, no gene assigned.
- Urate [extraorganism] => Urate [cytosol]. Transport Reaction, no gene assigned.
- H2O [cytosol] <=> H2O [extraorganism]. Transport Reaction, no gene assigned.
- Galactose [extraorganism] => Galactose [cytosol]. Transport Reaction, no gene assigned.
- Thiocyanate [extraorganism] => Thiocyanate [cytosol]. Transport Reaction, no gene assigned.
- Pyridoxol [extraorganism] => Pyridoxol [cytosol]. Transport Reaction, no gene assigned.
- L-Lactate [cytosol] <=> L-Lactate [extraorganism]. Transport Reaction, no gene assigned.
- L-Methionine [extraorganism] => L-Methionine [cytosol]. Transport Reaction, no gene assigned.
- Nicotinamide ribonucleotide [extraorganism] => Nicotinamide ribonucleotide [cytosol]. Transport Reaction, no gene assigned.
- L-Lysine [extraorganism] => L-Lysine [cytosol]. Transport Reaction, no gene assigned.
- Orotate [cytosol] <=> Orotate [extraorganism]. Transport Reaction, no gene assigned.
- CO2 [cytosol] <=> CO2 [extraorganism]. Transport Reaction, no gene assigned.
- O2 [extraorganism] => O2 [cytosol]. Transport Reaction, no gene assigned.
- LACT [extraorganism] => LACT [cytosol]. Transport Reaction, no gene assigned.
- Formate [cytosol] => Formate [extraorganism]. Transport Reaction, no gene assigned.
- Thymine [extraorganism] => Thymine [cytosol]. Transport Reaction, no gene assigned.
- Molybdate [extraorganism] => Molybdate [cytosol]. Transport Reaction, no gene assigned.
- Thymidine [extraorganism] => Thymidine [cytosol]. Transport Reaction, no gene assigned.
- Ornithine [extraorganism] => Ornithine [cytosol]. Transport Reaction, no gene assigned.
- Fumarate [cytosol] <=> Fumarate [extraorganism]. Transport Reaction, no gene assigned.
- NAD [extraorganism] => NAD [cytosol]. Transport Reaction, no gene assigned.
- D-Glucose [extraorganism] => D-Glucose [cytosol]. Transport Reaction, no gene assigned.
- Nicotinamide [extraorganism] => Nicotinamide [cytosol]. Transport Reaction, no gene assigned.
- Phosphate [extraorganism] => Phosphate [cytosol]. Transport Reaction, no gene assigned.
- Riboflavin [extraorganism] => Riboflavin [cytosol]. Transport Reaction, no gene assigned.
- Uracil [extraorganism] => Uracil [cytosol]. Transport Reaction, no gene assigned.
- L-Threonine [extraorganism] => L-Threonine [cytosol]. Transport Reaction, no gene assigned.
- Pyridoxal [extraorganism] => Pyridoxal [cytosol]. Transport Reaction, no gene assigned.
- Heme [extraorganism] => Heme [cytosol]. Transport Reaction, no gene assigned.
- Cl- [extraorganism] => Cl- [cytosol]. Transport Reaction, no gene assigned.
- Adenosine [extraorganism] => Adenosine [cytosol]. Transport Reaction, no gene assigned.
- H2CO3 [cytosol] <=> H2CO3 [extraorganism]. Transport Reaction, no gene assigned.
- Sucrose [extraorganism] => Sucrose [cytosol]. Transport Reaction, no gene assigned.
- L-Arginine [extraorganism] => L-Arginine [cytosol]. Transport Reaction, no gene assigned.
- Acetone [cytosol] => Acetone [extraorganism]. Transport Reaction, no gene assigned.
- Cadmium [extraorganism] => Cadmium [cytosol]. Transport Reaction, no gene assigned.
- Starch [extraorganism] => Starch [cytosol]. Transport Reaction, no gene assigned.
- L-Tryptophan [extraorganism] => L-Tryptophan [cytosol]. Transport Reaction, no gene assigned.
- Fe+3 [extraorganism] => Fe+3 [cytosol]. Transport Reaction, no gene assigned.
- L-Glutamate [extraorganism] => L-Glutamate [cytosol]. Transport Reaction, no gene assigned.
- L-Valine [extraorganism] => L-Valine [cytosol]. Transport Reaction, no gene assigned.
- Thyminose [extraorganism] => Thyminose [cytosol]. Transport Reaction, no gene assigned.
- CELB [extraorganism] => CELB [cytosol]. Transport Reaction, no gene assigned.
- PAN [extraorganism] => PAN [cytosol]. Transport Reaction, no gene assigned.
- Ca2+ [extraorganism] => Ca2+ [cytosol]. Transport Reaction, no gene assigned.
- L-Cysteine [extraorganism] => L-Cysteine [cytosol]. Transport Reaction, no gene assigned.
- L-Leucine [extraorganism] => L-Leucine [cytosol]. Transport Reaction, no gene assigned.
- Acetaldehyde [cytosol] => Acetaldehyde [extraorganism]. Transport Reaction, no gene assigned.
- Glycine [extraorganism] => Glycine [cytosol]. Transport Reaction, no gene assigned.
- Amylotriose [extraorganism] => Amylotriose [cytosol]. Transport Reaction, no gene assigned.
- Urea [cytosol] => Urea [extraorganism]. Transport Reaction, no gene assigned.
- Adenine [extraorganism] => Adenine [cytosol]. Transport Reaction, no gene assigned.
- Starch [extraorganism] => Starch [cytosol]. Transport Reaction, no gene assigned.
- FMN [extraorganism] => FMN [cytosol]. Transport Reaction, no gene assigned.
- L-Ascorbate [extraorganism] => L-Ascorbate [cytosol]. Transport Reaction, no gene assigned.
- L-Tyrosine [extraorganism] => L-Tyrosine [cytosol]. Transport Reaction, no gene assigned.
- Ethanol [cytosol] => Ethanol [extraorganism]. Transport Reaction, no gene assigned.
- Copper [extraorganism] => Copper [cytosol]. Transport Reaction, no gene assigned.
- L-Isoleucine [extraorganism] => L-Isoleucine [cytosol]. Transport Reaction, no gene assigned.
- Cytosine [extraorganism] => Cytosine [cytosol]. Transport Reaction, no gene assigned.
- Maltose [extraorganism] => Maltose [cytosol]. Transport Reaction, no gene assigned.
- Sulfate [extraorganism] => Sulfate [cytosol]. Transport Reaction, no gene assigned.
- beta-D-Glucose [extraorganism] => beta-D-Glucose [cytosol]. Transport Reaction, no gene assigned.
- Cellulose [extraorganism] => Cellulose [cytosol]. Transport Reaction, no gene assigned.
- Putrescine [extraorganism] => Putrescine [cytosol]. Transport Reaction, no gene assigned.
- Nickel [extraorganism] => Nickel [cytosol]. Transport Reaction, no gene assigned.
- D-Fructose [extraorganism] => D-Fructose [cytosol]. Transport Reaction, no gene assigned.
- Spermine [extraorganism] => Spermine [cytosol]. Transport Reaction, no gene assigned.
- Acetate [cytosol] <=> Acetate [extraorganism]. Transport Reaction, no gene assigned.